E. coli iJR904 (bioasp/meneco-pp): Pyruvate metabolism
Organism: an organism or community that the file does not name
6 reactions.
The model file names no subsystems; reactions are grouped by the subsystem or pathway that their identifiers have in BiGG, VMH, KEGG or MetaCyc, so a group may be only a fragment of its pathway.

- Acetate + ATP C10H12N5O13P3 <-> ADP C10H12N5O10P2 + Acetyl phosphate in the cytosol. Acetate kinase (EC 2.7.2.1, 2.7.2.15), no gene assigned.
- Acetyl-CoA + Phosphate <-> Acetyl phosphate + CoA in the cytosol. Phosphotransacetylase (EC 2.3.1.8), no gene assigned.
- Acetate + ATP C10H12N5O13P3 + CoA -> Diphosphate + AMP C10H12N5O7P + Acetyl-CoA in the cytosol. Acetyl-CoA synthetase (EC 6.2.1.1), no gene assigned.
- Acetaldehyde + CoA + NAD+ <-> H+ + Acetyl-CoA + NADH in the cytosol. Acetaldehyde dehydrogenase (acetylating) (EC 1.2.1.10), no gene assigned.
- Ethanol + NAD+ <-> H+ + Acetaldehyde + NADH in the cytosol. Alcohol dehydrogenase (ethanol) (EC 1.1.1.1, 1.1.1.71), no gene assigned.
- lac-D + NAD+ <-> Pyruvate + H+ + NADH in the cytosol. D-lactate dehydrogenase (EC 1.1.1.28), no gene assigned.